One subsystem of GCA_025148125.1 (dienerlab/2026_strain_course), a genome-scale metabolic model of an organism or community that the file does not name: 5 reactions and 2 genes.

- Neu5Ac ⇌ Pyruvate + N-Acetyl-D-mannosamine in the cytosol. N-Acetylneuraminate pyruvate-lyase (N-acetyl-D-mannosamine-forming) (EC 4.1.3.3), encoded by CP102267_1_205.
- 5-acetamido-3,5-dideoxy-D-glycero-alpha-D-galacto-non-2-ulopyranosonate ⇌ Pyruvate + N-Acetyl-D-mannosamine in the cytosol. N-Acetylneuraminate pyruvate-lyase (N-acetyl-D-mannosamine-forming) (EC 4.1.3.3), encoded by CP102267_1_205.
- 5-acetamido-3,5-dideoxy-D-glycero-beta-D-galacto-non-2-ulopyranosonate ⇌ Pyruvate + N-Acetyl-D-mannosamine in the cytosol. N-Acetylneuraminate pyruvate-lyase (N-acetyl-D-mannosamine-forming) (EC 4.1.3.3), encoded by CP102267_1_205.
- N-Acetyl-D-glucosamine 6-phosphate ⇌ N-Acetylmannosamine 6-phosphate in the cytosol. N-Acetyl-D-glucosamine 6-phosphate 2-epimerase (EC 5.1.3.9), encoded by CP102267_1_199.
- N-Acyl-D-mannosamine 6-phosphate ⇌ N-Acyl-D-glucosamine 6-phosphate in the cytosol. N-Acyl-D-glucosamine 6-phosphate 2-epimerase (EC 5.1.3.9), encoded by CP102267_1_199.

Genes: CP102267_1_205, CP102267_1_199

Subsystem: N-acetylneuraminate and N-acetylmannosamine degradation I